Fructose and mannose metabolism in Streptococcus gallolyticus (strain UCN34)
Subsystem of Path2Models BMID000000142042, a genome-scale metabolic model of Streptococcus gallolyticus (strain UCN34). It holds 18 reactions and 20 genes.
The model assigns no subsystems; reactions are grouped by the KEGG pathway of their KEGG reaction, so a group may be only a fragment of its pathway. Arrows are two-way because the pipeline did not curate directions.

reaction | equation | compartment | EC | gene rule | PMID
D-fructose-1,6-bisphosphate D-glyceraldehyde-3-phosphate-lyase (glycerone-phosphate-forming) | D-fructofuranose 1,6-bisphosphate(4-) ⇌ D-glyceraldehyde 3-phosphate + glycerone phosphate | intracellular | 4.1.2.13 | GALLO_0255 | -
D-glyceraldehyde-3-phosphate aldose-ketose-isomerase | glycerone phosphate ⇌ D-glyceraldehyde 3-phosphate | intracellular | 5.3.1.1 | GALLO_1510 | -
D-Fructose 1-phosphate D-glyceraldehyde-3-phosphate-lyase | D-glyceraldehyde + glycerone phosphate ⇌ D-fructofuranose 1-phosphate(2-) | intracellular | 4.1.2.13 | GALLO_0255 | -
Protein-N(pai)-phosphohistidine:sugar N(pai)-phosphotransferase | 2 H(+) + Protein histidine + D-fructofuranose 1-phosphate(2-) ⇌ beta-D-fructofuranose + Protein N(pi)-phospho-L-histidine | intracellular | 2.7.1.69 | GALLO_0958 or GALLO_0959 or GALLO_0960 or GALLO_1317 | -
Protein-N(pai)-phosphohistidine:sugar N(pai)-phosphotransferase | 2 H(+) + Protein histidine + D-sorbitol-6-phosphate ⇌ D-mannitol + Protein N(pi)-phospho-L-histidine | intracellular | 2.7.1.69 | GALLO_0993 or GALLO_0995 | -
Protein-N(pai)-phosphohistidine:sugar N(pai)-phosphotransferase | 2 H(+) + D-mannopyranose 6-phosphate(2-) + Protein histidine ⇌ D-mannopyranose + Protein N(pi)-phospho-L-histidine | intracellular | 2.7.1.69 | GALLO_0118 or GALLO_0119 or GALLO_0348 or GALLO_0350 | -
beta-D-mannan hydrolases | H2O + 1,4-beta-D-Mannan ⇌ D-mannopyranose | intracellular | 3.2.1.25, 3.2.1.78 | GALLO_0162 | -
ATP:D-mannose 6-phosphotransferase | H(+) + D-mannopyranose 6-phosphate(2-) + ADP ⇌ D-mannopyranose + ATP | intracellular | 2.7.1.1, 2.7.1.7 | GALLO_0118 or GALLO_0119 or GALLO_0348 or GALLO_0350 | -
ATP:D-fructose 6-phosphotransferase | H(+) + ADP + beta-D-fructofuranose 6-phosphate(2-) ⇌ beta-D-fructofuranose + ATP | intracellular | 2.7.1.1, 2.7.1.4 | GALLO_1891 | -
beta-D-Fructan fructohydrolase | fructan + H2O ⇌ fructan + beta-D-fructofuranose | intracellular | 3.2.1.80 | GALLO_0112 | -
ATP:D-fructose 1-phosphotransferase | H(+) + ADP + D-fructofuranose 1-phosphate(2-) ⇌ beta-D-fructofuranose + ATP | intracellular | 2.7.1.3 | GALLO_0958 or GALLO_0959 or GALLO_0960 or GALLO_1317 | -
ATP:D-fructose-1-phosphate 6-phosphotransferase | H(+) + D-fructofuranose 1,6-bisphosphate(4-) + ADP ⇌ ATP + D-fructofuranose 1-phosphate(2-) | intracellular | 2.7.1.56 | GALLO_1318 | -
ATP:D-fructose-6-phosphate 1-phosphotransferase | H(+) + D-fructofuranose 1,6-bisphosphate(4-) + ADP ⇌ ATP + beta-D-fructofuranose 6-phosphate(2-) | intracellular | 2.7.1.11 | GALLO_0989 | -
D-Mannitol-1-phosphate:NAD+ 5-oxidoreductase | H(+) + NADH(2-) + beta-D-fructofuranose 6-phosphate(2-) ⇌ NAD(+) + D-sorbitol-6-phosphate | intracellular | 1.1.1.140, 1.1.1.17 | GALLO_0996 | -
D-mannose-6-phosphate aldose-ketose-isomerase | beta-D-fructofuranose 6-phosphate(2-) ⇌ D-mannopyranose 6-phosphate(2-) | intracellular | 5.3.1.8 | GALLO_0158 | -
D-Fructose-1,6-bisphosphate 1-phosphohydrolase | H2O + D-fructofuranose 1,6-bisphosphate(4-) ⇌ beta-D-fructofuranose 6-phosphate(2-) + phosphate | intracellular | 3.1.3.11 | GALLO_0989 | -
diphosphate:D-fructose-6-phosphate 1-phosphotransferase | H(+) + D-fructofuranose 1,6-bisphosphate(4-) + phosphate ⇌ diphosphate(3-) + beta-D-fructofuranose 6-phosphate(2-) | intracellular | 2.7.1.90 | GALLO_0989 | -
R03234 | H(+) + NADPH + L-sorbose 1-phosphate ⇌ D-glucitol 6-phosphate + NADP(+) | intracellular | 1.1.1.- | GALLO_2129 | -

Genes: GALLO_0255, GALLO_1510, GALLO_0989, GALLO_0958, GALLO_0959, GALLO_0960, GALLO_1317, GALLO_0993, GALLO_0995, GALLO_0162, GALLO_0118, GALLO_0119, GALLO_0348, GALLO_0350, GALLO_1891, GALLO_0996, GALLO_0158, GALLO_1318, GALLO_2129, GALLO_0112